v4.1.2 (Halion1/dFBA-Y.lipo): Gluconeogenesis
Organism: Yarrowia lipolytica
68 reactions and 49 genes.

1. 3-methyl-2-oxobutanoate decarboxylase, EC 4.1.1.-, 4.1.1.1, 4.1.1.43, 4.1.1.74
   3-methyl-2-oxobutanoate + H+ -> CO2 + isobutyraldehyde  (cytoplasm)
   Genes: YALI0D06930g or YALI0D10131g
   Evidence: PMID 12902239

2. aldehyde dehydrogenase (isobutyl alcohol, NAD), EC 1.1.1.-, 1.1.1.1, 1.1.1.284
   H+ + isobutyraldehyde + NADH -> isobutanol + NAD  (cytoplasm)
   Genes: YALI0A15147g or YALI0A16379g or YALI0D25630g or YALI0E07766g or YALI0E17787g or YALI0F09603g
   Evidence: PMID 12702265
   Note: Reaction included due to orthology with S. cerevisiae gene, added by getModelFromHomology

3. 3-methyl-2-oxopentanoate decarboxylase, EC 4.1.1.-, 4.1.1.1, 4.1.1.43, 4.1.1.74
   (S)-3-methyl-2-oxopentanoate + H+ -> 2-methylbutanal + CO2  (cytoplasm)
   Genes: YALI0D06930g or YALI0D10131g
   Evidence: PMID 12902239

4. aldehyde dehydrogenase (2-methylbutanol, NAD), EC 1.1.1.-, 1.1.1.1, 1.1.1.284
   2-methylbutanal + H+ + NADH -> 2-methylbutanol + NAD  (cytoplasm)
   Genes: YALI0A15147g or YALI0A16379g or YALI0D25630g or YALI0E07766g or YALI0E17787g or YALI0F09603g
   Evidence: PMID 12702265
   Note: Reaction included due to orthology with S. cerevisiae gene, added by getModelFromHomology

5. aldehyde dehydrogenase (2-methylbutanol, NADP), EC 1.1.1.-, 1.1.1.2
   2-methylbutanal + H+ + NADPH -> 2-methylbutanol + NADP(+)  (cytoplasm)
   Genes: YALI0A15906g or YALI0B07117g or YALI0B21780g or YALI0C09119g or YALI0C13508g or YALI0D04092g or YALI0E18348g or YALI0F06974g or YALI0F18590g
   Evidence: PMID 12210903, 12423374
   Note: Reaction included due to bidirectional BLAST with S. cerevisiae gene, added by getModelFromHomology

6. aldehyde dehydrogenase (acetaldehyde, NADP), EC 1.2.1.4
   acetaldehyde + H2O + NADP(+) -> acetate + 2 H+ + NADPH  (cytoplasm)
   Genes: YALI0C03025g or YALI0D07942g or YALI0E00264g or YALI0F04444g
   Evidence: PMID 15256563
   Note: Reaction included due to orthology with S. cerevisiae gene, added by getModelFromHomology

7. acetyl-CoA synthetase, EC 6.2.1.1
   acetate + ATP + CoA -> acetyl-CoA + AMP + diphosphate  (cytoplasm)
   Genes: YALI0F05962g
   Evidence: PMID 8910545
   Note: Reaction included due to bidirectional BLAST with S. cerevisiae gene, added by getModelFromHomology

8. aldehyde dehydrogenase (indole-3-acetaldehyde, NADP), EC 1.2.1.4
   H2O + indol-3-ylacetaldehyde + NADP(+) -> 2 H+ + indole-3-acetate + NADPH  (cytoplasm)
   Genes: YALI0C03025g or YALI0D07942g or YALI0E00264g or YALI0F04444g
   Note: Reaction included due to orthology with S. cerevisiae gene, added by getModelFromHomology

9. 4-methyl-2-oxopentanoate decarboxylase, EC 4.1.1.-
   4-methyl-2-oxopentanoate + H+ -> 3-methylbutanal + CO2  (cytoplasm)
   Genes: YALI0D10131g
   Evidence: PMID 12902239
   Note: Reaction included due to bidirectional BLAST with S. cerevisiae gene, added by getModelFromHomology

10. aldehyde dehydrogenase (isoamyl alcohol, NAD), EC 1.1.1.-, 1.1.1.1, 1.1.1.284
   3-methylbutanal + H+ + NADH -> isoamylol + NAD  (cytoplasm)
   Genes: YALI0A15147g or YALI0A16379g or YALI0D25630g or YALI0E07766g or YALI0E17787g or YALI0F09603g
   Evidence: PMID 12702265
   Note: Reaction included due to orthology with S. cerevisiae gene, added by getModelFromHomology

11. acetyl-CoA synthetase nuclear, EC 6.2.1.1
   ATP + CoA + acetate -> acetyl-CoA + AMP + diphosphate  (nucleus)
   Genes: YALI0F05962g
   Evidence: PMID 16857587
   Note: Reaction included due to bidirectional BLAST with S. cerevisiae gene, added by getModelFromHomology

12. mitochondrial alcohol dehydrogenase, EC 1.1.1.1
   acetaldehyde + H+ + NADH -> ethanol + NAD  (mitochondrion)
   Genes: YALI0A15147g or YALI0A16379g or YALI0D25630g or YALI0E07766g or YALI0E17787g
   Evidence: PMID 12499363
   Note: Reaction included due to orthology with S. cerevisiae gene, added by getModelFromHomology

13. aldehyde dehydrogenase (2-methylbutanol, NAD), EC 1.1.1.1
   2-methylbutanal + H+ + NADH -> 2-methylbutanol + NAD  (mitochondrion)
   Genes: YALI0A15147g or YALI0A16379g or YALI0D25630g or YALI0E07766g or YALI0E17787g
   Evidence: PMID 12499363
   Note: Reaction included due to orthology with S. cerevisiae gene, added by getModelFromHomology

14. aldehyde dehydrogenase (2-phenylethanol, NAD), EC 1.1.1.-, 1.1.1.1, 1.1.1.284
   H+ + NADH + phenylacetaldehyde -> 2-phenylethanol + NAD  (cytoplasm)
   Genes: YALI0A15147g or YALI0A16379g or YALI0D25630g or YALI0E07766g or YALI0E17787g or YALI0F09603g
   Evidence: PMID 12702265
   Note: Reaction included due to orthology with S. cerevisiae gene, added by getModelFromHomology

15. aldehyde dehydrogenase (2-phenylethanol, NAD), EC 1.1.1.1
   H+ + NADH + phenylacetaldehyde -> 2-phenylethanol + NAD  (mitochondrion)
   Genes: YALI0A15147g or YALI0A16379g or YALI0D25630g or YALI0E07766g or YALI0E17787g
   Evidence: PMID 12499363
   Note: Reaction included due to orthology with S. cerevisiae gene, added by getModelFromHomology

16. aldehyde dehydrogenase (3-aminopropanal, NAD), EC 1.2.1.3
   H2O + NAD + 3-aminopropanal -> beta-alanine + 2 H+ + NADH  (cytoplasm)
   Genes: YALI0C03025g or YALI0D07942g or YALI0E00264g or YALI0F04444g
   Evidence: PMID 12586697
   Note: Reaction included due to bidirectional BLAST with S. cerevisiae gene, added by getModelFromHomology

17. aldehyde dehydrogenase (acetylaldehyde, NAD), EC 1.2.1.5
   acetaldehyde + H2O + NAD -> acetate + 2 H+ + NADH  (mitochondrion)
   Genes: YALI0C03025g or YALI0D07942g or YALI0E00264g or YALI0F04444g
   Evidence: PMID 15256563
   Note: Reaction included due to orthology with S. cerevisiae gene, added by getModelFromHomology

18. acetyl-CoA synthetase, EC 6.2.1.1
   acetate + ATP + CoA -> acetyl-CoA + AMP + diphosphate  (mitochondrion)
   Genes: YALI0F05962g
   Note: Reaction included due to bidirectional BLAST with S. cerevisiae gene, added by getModelFromHomology

19. aldehyde dehydrogenase (acetylaldehyde, NADP), EC 1.2.1.5
   acetaldehyde + H2O + NADP(+) -> acetate + 2 H+ + NADPH  (mitochondrion)
   Genes: YALI0C03025g or YALI0D07942g or YALI0E00264g or YALI0F04444g
   Evidence: PMID 15256563
   Note: Reaction included due to orthology with S. cerevisiae gene, added by getModelFromHomology

20. aldehyde dehydrogenase (indole-3-acetaldehyde, NAD), EC 1.2.1.5
   H2O + indol-3-ylacetaldehyde + NAD -> 2 H+ + indole-3-acetate + NADH  (mitochondrion)
   Genes: YALI0C03025g or YALI0D07942g or YALI0E00264g or YALI0F04444g
   Note: Reaction included due to orthology with S. cerevisiae gene, added by getModelFromHomology

21. aldehyde dehydrogenase (indole-3-acetaldehyde, NADP), EC 1.2.1.5
   H2O + indol-3-ylacetaldehyde + NADP(+) -> 2 H+ + indole-3-acetate + NADPH  (mitochondrion)
   Genes: YALI0C03025g or YALI0D07942g or YALI0E00264g or YALI0F04444g
   Evidence: PMID 9675847
   Note: Reaction included due to orthology with S. cerevisiae gene, added by getModelFromHomology

22. aldehyde dehydrogenase (isoamyl alcohol, NAD), EC 1.1.1.1
   3-methylbutanal + H+ + NADH -> isoamylol + NAD  (mitochondrion)
   Genes: YALI0A15147g or YALI0A16379g or YALI0D25630g or YALI0E07766g or YALI0E17787g
   Evidence: PMID 12499363
   Note: Reaction included due to orthology with S. cerevisiae gene, added by getModelFromHomology

23. aldehyde dehydrogenase (isobutyl alcohol, NAD), EC 1.1.1.1
   H+ + isobutyraldehyde + NADH -> isobutanol + NAD  (mitochondrion)
   Genes: YALI0A15147g or YALI0A16379g or YALI0D25630g or YALI0E07766g or YALI0E17787g
   Evidence: PMID 12499363
   Note: Reaction included due to orthology with S. cerevisiae gene, added by getModelFromHomology

24. aldehyde dehydrogenase (phenylacetaldehyde, NAD), EC 1.2.1.3
   H2O + NAD + phenylacetaldehyde -> 2 H+ + NADH + phenylacetic acid  (cytoplasm)
   Genes: YALI0C03025g or YALI0D07942g or YALI0E00264g or YALI0F04444g
   Evidence: PMID 8801420
   Note: Reaction included due to bidirectional BLAST with S. cerevisiae gene, added by getModelFromHomology

25. aldehyde dehydrogenase (tryptophol, NAD), EC 1.1.1.1
   H+ + indol-3-ylacetaldehyde + NADH -> NAD + tryptophol  (mitochondrion)
   Genes: YALI0A15147g or YALI0A16379g or YALI0D25630g or YALI0E07766g or YALI0E17787g
   Evidence: PMID 12499363
   Note: Reaction included due to orthology with S. cerevisiae gene, added by getModelFromHomology

26. Aminobutyraldehyde dehydrogenase, EC 1.2.1.5
   4-aminobutanal + H2O + NAD -> gamma-aminobutyrate + 2 H+ + NADH  (mitochondrion)
   Genes: YALI0C03025g or YALI0D07942g or YALI0E00264g or YALI0F04444g

27. D-fructose 1-phosphate D-glyceraldehyde-3-phosphate-lyase, EC 4.1.2.13
   D-fructose 1-phosphate <-> D-glyceraldehyde + dihydroxyacetone phosphate  (cytoplasm)
   Genes: YALI0E26004g
   Note: Reaction included due to orthology and bidirectional BLAST with S. cerevisiae gene, added by getModelFromHomology

28. fructose-bisphosphate aldolase, EC 4.1.2.13
   D-fructose 1,6-bisphosphate <-> dihydroxyacetone phosphate + glyceraldehyde 3-phosphate  (cytoplasm)
   Genes: YALI0E26004g
   Evidence: PMID 8435847
   Note: Reaction included due to orthology and bidirectional BLAST with S. cerevisiae gene, added by getModelFromHomology

29. sedoheptulose 1,7-bisphosphate D-glyceraldehyde-3-phosphate-lyase, EC 4.1.2.13
   sedoheptulose 1,7-bisphosphate <-> D-erythrose 4-phosphate + dihydroxyacetone phosphate  (cytoplasm)
   Genes: YALI0E26004g
   Note: Reaction included due to orthology and bidirectional BLAST with S. cerevisiae gene, added by getModelFromHomology

30. triose-phosphate isomerase, EC 5.3.1.1
   dihydroxyacetone phosphate <-> glyceraldehyde 3-phosphate  (cytoplasm)
   Genes: YALI0F05214g
   Evidence: PMID 6759603
   Note: Reaction included due to orthology and bidirectional BLAST with S. cerevisiae gene, added by getModelFromHomology

31. glyceraldehyde-3-phosphate dehydrogenase, EC 1.2.1.12
   glyceraldehyde 3-phosphate + NAD + phosphate <-> 1,3-bisphospho-D-glycerate + H+ + NADH  (cytoplasm)
   Genes: YALI0C06369g
   Evidence: PMID 3905788
   Note: Reaction included due to orthology and bidirectional BLAST with S. cerevisiae gene, added by getModelFromHomology

32. diphosphoglyceromutase, EC 5.4.2.11
   1,3-bisphospho-D-glycerate <-> 2,3-bisphospho-D-glyceric acid + H+  (cytoplasm)
   Genes: YALI0B02728g
   Evidence: PMID 6313356
   Note: Reaction included due to orthology and bidirectional BLAST with S. cerevisiae gene, added by getModelFromHomology

33. phosphoglycerate kinase, EC 2.7.2.3
   1,3-bisphospho-D-glycerate + ADP <-> 3-phosphoglycerate + ATP  (cytoplasm)
   Genes: YALI0D12400g
   Evidence: PMID 6347186
   Note: Reaction included due to bidirectional BLAST with S. cerevisiae gene, added by getModelFromHomology

34. phosphoglycerate mutase, EC 5.4.2.11
   3-phosphoglycerate <-> 2-phospho-D-glyceric acid  (cytoplasm)
   Genes: YALI0B02728g
   Evidence: PMID 3033435
   Note: Reaction included due to orthology and bidirectional BLAST with S. cerevisiae gene, added by getModelFromHomology

35. enolase, EC 4.2.1.11
   2-phospho-D-glyceric acid <-> H2O + phosphoenolpyruvate  (cytoplasm)
   Genes: YALI0F16819g
   Evidence: PMID 7520111
   Note: Reaction included due to orthology and bidirectional BLAST with S. cerevisiae gene, added by getModelFromHomology

36. pyruvate kinase, EC 2.7.1.40
   ADP + H+ + phosphoenolpyruvate -> ATP + pyruvate  (cytoplasm)
   Genes: YALI0F09185g
   Evidence: PMID 6185493
   Note: Reaction included due to orthology and bidirectional BLAST with S. cerevisiae gene, added by getModelFromHomology

37. pyruvate decarboxylase, EC 4.1.1.-, 4.1.1.1, 4.1.1.43, 4.1.1.74
   H+ + pyruvate -> acetaldehyde + CO2  (cytoplasm)
   Genes: YALI0D06930g or YALI0D10131g

38. acetaldehyde condensation, EC 4.1.1.-, 4.1.1.1, 4.1.1.43, 4.1.1.74
   2 acetaldehyde -> (R)-acetoin  (cytoplasm)
   Genes: YALI0D06930g or YALI0D10131g
   Evidence: PMID 12902239

39. pyruvate decarboxylase (acetoin-forming), EC 4.1.1.-, 4.1.1.1, 4.1.1.43, 4.1.1.74
   acetaldehyde + H+ + pyruvate -> (R)-acetoin + CO2  (cytoplasm)
   Genes: YALI0D06930g or YALI0D10131g
   Evidence: PMID 12902239

40. alcohol dehydrogenase, (acetaldehyde to ethanol), EC 1.1.1.1
   acetaldehyde + H+ + NADH -> ethanol + NAD  (cytoplasm)
   Genes: YALI0A15147g or YALI0A16379g or YALI0D25630g or YALI0E07766g or YALI0E17787g
   Evidence: PMID 12499363

41. alcohol dehydrogenase (ethanol to acetaldehyde), EC 1.1.1.1
   ethanol + NAD -> acetaldehyde + H+ + NADH  (cytoplasm)
   Genes: YALI0A15147g or YALI0A16379g or YALI0D25630g or YALI0E07766g or YALI0E17787g
   Evidence: PMID 12702265
   Note: Reaction included due to orthology with S. cerevisiae gene, added by getModelFromHomology

42. acetaldehyde dehydrogenase, EC 1.2.1.3
   acetaldehyde + H2O + NAD -> acetate + H+ + NADH  (cytoplasm)
   Genes: YALI0C03025g or YALI0D07942g or YALI0E00264g or YALI0F04444g
   Note: Reaction included due to bidirectional BLAST with S. cerevisiae gene, added by getModelFromHomology

43. formaldehyde dehydrogenase, EC 1.1.1.-, 1.1.1.1, 1.1.1.284
   formaldehyde + glutathione + NAD -> H+ + NADH + S-formylglutathione  (cytoplasm)
   Genes: YALI0F09603g
   Note: Reaction included due to orthology and bidirectional BLAST with S. cerevisiae gene, added by getModelFromHomology

44. glycine cleavage system, EC 1.4.4.2, 1.8.1.4, 2.1.2.10
   L-glycine + NAD + THF -> 5,10-methylenetetrahydrofolate + ammonium + CO2 + NADH  (mitochondrion)
   Genes: YALI0E00242g and YALI0F02849g and YALI0D20768g and YALI0A09856g
   Note: Reaction included due to orthology and bidirectional BLAST with S. cerevisiae gene, added by getModelFromHomology, manual curated grRules

45. hexokinase (D-fructose:ATP), EC 2.7.1.1
   ATP + D-fructose -> ADP + D-fructose 6-phosphate + H+  (cytoplasm)
   Genes: YALI0B22308g
   Note: Reaction included due to bidirectional BLAST with S. cerevisiae gene, added by getModelFromHomology

46. glucose-6-phosphate isomerase, EC 5.3.1.9
   D-glucose 6-phosphate <-> D-fructose 6-phosphate  (cytoplasm)
   Genes: YALI0F07711g
   Evidence: PMID 8435847
   Note: Reaction included due to orthology and bidirectional BLAST with S. cerevisiae gene, added by getModelFromHomology

47. phosphofructokinase, EC 2.7.1.11
   ATP + D-fructose 6-phosphate -> ADP + D-fructose 1,6-bisphosphate + H+  (cytoplasm)
   Genes: YALI0D16357g and YALI0D16357g
   Evidence: PMID 3007939
   Note: Reaction included due to bidirectional BLAST with S. cerevisiae gene, added by getModelFromHomology

48. fructose-bisphosphatase, EC 3.1.3.11
   D-fructose 1,6-bisphosphate + H2O -> D-fructose 6-phosphate + phosphate  (cytoplasm)
   Genes: YALI0A15972g
   Note: Reaction included due to orthology and bidirectional BLAST with S. cerevisiae gene, added by getModelFromHomology

49. hexokinase (D-glucose:ATP), EC 2.7.1.1, 2.7.1.2
   ATP + D-glucose -> ADP + D-glucose 6-phosphate + H+  (cytoplasm)
   Genes: YALI0B22308g or YALI0E15488g
   Evidence: PMID 6394965
   Note: Reaction included due to bidirectional BLAST with S. cerevisiae gene, added by getModelFromHomology

50. phosphoglucomutase, EC 5.4.2.2
   D-glucose 6-phosphate <-> D-glucose 1-phosphate  (cytoplasm)
   Genes: YALI0E02090g
   Evidence: PMID 18042468, 8119301
   Note: Reaction included due to orthology and bidirectional BLAST with S. cerevisiae gene, added by getModelFromHomology

51. hexokinase (D-mannose:ATP), EC 2.7.1.1
   ATP + D-mannose -> ADP + D-mannose 6-phosphate + H+  (cytoplasm)
   Genes: YALI0B22308g
   Note: Reaction included due to bidirectional BLAST with S. cerevisiae gene, added by getModelFromHomology

52. indole-3-pyruvate decarboxylase, EC 4.1.1.-, 4.1.1.1, 4.1.1.43, 4.1.1.74
   H+ + indole-3-pyruvate -> CO2 + indol-3-ylacetaldehyde  (cytoplasm)
   Genes: YALI0D06930g or YALI0D10131g
   Evidence: PMID 12902239

53. aldehyde dehydrogenase (tryptophol, NAD), EC 1.1.1.-, 1.1.1.1, 1.1.1.284
   H+ + indol-3-ylacetaldehyde + NADH -> NAD + tryptophol  (cytoplasm)
   Genes: YALI0A15147g or YALI0A16379g or YALI0D25630g or YALI0E07766g or YALI0E17787g or YALI0F09603g
   Evidence: PMID 12702265
   Note: Reaction included due to orthology with S. cerevisiae gene, added by getModelFromHomology

54. phosphoenolpyruvate carboxykinase, EC 4.1.1.49
   ATP + oxaloacetate -> ADP + CO2 + phosphoenolpyruvate  (cytoplasm)
   Genes: YALI0C16995g
   Note: Reaction included due to orthology and bidirectional BLAST with S. cerevisiae gene, added by getModelFromHomology

55. phosphopentomutase, EC 5.4.2.2, 5.4.2.7
   alpha-D-ribose 1-phosphate <-> ribose-5-phosphate  (cytoplasm)
   Genes: YALI0E02090g or YALI0E02244g
   Note: Reaction included due to orthology and bidirectional BLAST with S. cerevisiae gene, added by getModelFromHomology

56. pyruvate dehydrogenase, EC 1.2.4.1, 1.8.1.4, 2.3.1.12
   CoA + NAD + pyruvate -> acetyl-CoA + CO2 + NADH  (mitochondrion)
   Genes: YALI0E27005g and YALI0F20702g and YALI0D20768g and YALI0B09845g and YALI0D23683g
   Evidence: PMID 8433986
   Note: Reaction included due to orthology and bidirectional BLAST with S. cerevisiae gene, added by getModelFromHomology, manual curated grRules

57. tetrahydrofolate aminomethyltransferase, EC 1.4.4.2, 1.8.1.4, 2.1.2.10
   5,10-methenyl-THF + H2O -> 5-formyltetrahydrofolic acid + H+  (mitochondrion)
   Genes: YALI0E00242g and YALI0F02849g and YALI0D20768g and YALI0A09856g
   Note: Reaction included due to orthology and bidirectional BLAST with S. cerevisiae gene, added by getModelFromHomology, manual curated grRules

58. UDPglucose 4-epimerase, EC 5.1.3.2, 5.1.3.3
   UDP-D-glucose <-> UDP-D-galactose  (cytoplasm)
   Genes: YALI0E26829g
   Note: Reaction included due to orthology and bidirectional BLAST with S. cerevisiae gene, added by getModelFromHomology

59. glycine-cleavage complex (lipoamide), EC 1.4.4.2, 1.8.1.4, 2.1.2.10
   H+ + L-glycine + lipoamide -> CO2 + S(8)-aminomethyldihydrolipoamide  (mitochondrion)
   Genes: YALI0E00242g and YALI0F02849g and YALI0D20768g and YALI0A09856g
   Note: Reaction included due to orthology and bidirectional BLAST with S. cerevisiae gene, added by getModelFromHomology, manual curated grRules

60. glycine-cleavage system (lipoamide), EC 1.4.4.2, 1.8.1.4, 2.1.2.10
   S(8)-aminomethyldihydrolipoamide + THF -> 5,10-methylenetetrahydrofolate + ammonium + dihydrolipoamide  (mitochondrion)
   Genes: YALI0E00242g and YALI0F02849g and YALI0D20768g and YALI0A09856g
   Note: Reaction included due to orthology and bidirectional BLAST with S. cerevisiae gene, added by getModelFromHomology, manual curated grRules

61. glycine-cleavage complex (lipoamide), EC 1.2.4.2, 1.4.4.2, 1.8.1.4, 2.1.2.10, 2.3.1.61
   dihydrolipoamide + NAD -> H+ + lipoamide + NADH  (mitochondrion)
   Genes: YALI0E00242g and YALI0F02849g and YALI0D20768g and YALI0A09856g
   Note: Reaction included due to orthology and bidirectional BLAST with S. cerevisiae gene, added by getModelFromHomology, manual curated grRules

62. oxoglutarate dehydrogenase (lipoamide), EC 1.2.4.2, 1.8.1.4, 2.3.1.61
   2-oxoglutarate + H+ + lipoamide -> CO2 + S(8)-succinyldihydrolipoamide  (mitochondrion)
   Genes: YALI0E16929g and YALI0D20768g and YALI0E33517g
   Evidence: PMID 10224250
   Note: Reaction included due to bidirectional BLAST with S. cerevisiae gene, added by getModelFromHomology

63. oxoglutarate dehydrogenase (dihydrolipoamide S-succinyltransferase), EC 1.2.4.2, 1.8.1.4, 2.3.1.61
   CoA + S(8)-succinyldihydrolipoamide -> dihydrolipoamide + succinyl-CoA  (mitochondrion)
   Genes: YALI0E16929g and YALI0D20768g and YALI0E33517g
   Evidence: PMID 2178788
   Note: Reaction included due to bidirectional BLAST with S. cerevisiae gene, added by getModelFromHomology

64. glycine-cleavage complex (lipoylprotein), EC 1.4.4.2, 1.8.1.4, 2.1.2.10
   H+ + L-glycine + lipoylprotein -> CO2 + S(8)-aminomethyldihydrolipoylprotein  (mitochondrion)
   Genes: YALI0E00242g and YALI0F02849g and YALI0D20768g and YALI0A09856g
   Note: Reaction included due to orthology and bidirectional BLAST with S. cerevisiae gene, added by getModelFromHomology, manual curated grRules

65. glycine-cleavage complex (lipoylprotein), EC 1.4.4.2, 1.8.1.4, 2.1.2.10
   S(8)-aminomethyldihydrolipoylprotein + THF -> 5,10-methylenetetrahydrofolate + ammonium + dihydrolipoylprotein  (mitochondrion)
   Genes: YALI0E00242g and YALI0F02849g and YALI0D20768g and YALI0A09856g
   Note: Reaction included due to orthology and bidirectional BLAST with S. cerevisiae gene, added by getModelFromHomology, manual curated grRules

66. glycine-cleavage complex (lipoylprotein), EC 1.4.4.2, 1.8.1.4, 2.1.2.10
   dihydrolipoylprotein + NAD -> H+ + lipoylprotein + NADH  (mitochondrion)
   Genes: YALI0E00242g and YALI0F02849g and YALI0D20768g and YALI0A09856g
   Note: Reaction included due to orthology and bidirectional BLAST with S. cerevisiae gene, added by getModelFromHomology, manual curated grRules

67. phosphofructokinase (s7p), EC 2.7.1.11
   ATP + sedoheptulose 7-phosphate -> ADP + H+ + sedoheptulose 1,7-bisphosphate  (cytoplasm)
   Genes: YALI0D16357g and YALI0D16357g
   Note: Reaction included due to bidirectional BLAST with S. cerevisiae gene, added by getModelFromHomology

68. sedoheptulose bisphosphatase, EC 3.1.3.37
   sedoheptulose 1,7-bisphosphate -> phosphate + sedoheptulose 7-phosphate  (cytoplasm)
   Genes: YALI0D09229g
   Evidence: PMID 21663798, 22672422
   Note: Reaction included due to orthology and bidirectional BLAST with S. cerevisiae gene, added by getModelFromHomology